AGORA2 Enterococcus faecalis B16457: Cell wall biosynthesis
Organism: Enterococcus faecalis B16457
58 reactions and 25 genes.

reaction | equation | compartment | EC | gene rule | PMID
CDP-glycerol polyglycerophosphate glycerophosphotransferase | N-Acetyl-beta-D-mannosaminyl-1,4-N-acetyl-D- glucosaminyldiphosphoundecaprenol + 45 CDPglycerol <=> 45 CMP + 45 H+ + Prenol-45n teichoic acid | cytosol | - | - | -
D-alanine-polyphosphoribitol ligase | 45 D-alanine + 45 ATP + Prenol-45n teichoic acid => 45 AMP + 45 H2O + 45 Diphosphate + Prenol-45n teichoic acid-alanine substituted | cytosol | - | Q95_RS06315 and Q95_RS06300 and Q95_RS06310 and Q95_RS06305 | -
Teichoic acid D-alanine substituted export | Peptidoglycan polymer (n-1 subunits) + Prenol-45n teichoic acid-alanine substituted <=> glycerol teichoic acid (n=45), linked, D-ala substituted + Undecaprenyl phosphate | cytosol | - | Q95_RS08500 and Q95_RS08495 | -
UDP-N-acetylglucosamine:undecaprenylphosphate N-acetylglucosamine -1-phosphate transferase | UDP-N-acetyl-alpha-D-glucosamine(2-) + Undecaprenyl phosphate => UMP + Undecaprenyl diphospho N-acetyl-glucosamine | cytosol | 2.7.8.33 | Q95_RS08440 | -
Minor teichoic acid synthesis (n=30) | H2O + 30 UDP-N-acetyl-D-galactosamine(2-) + 30 UDPglucose <=> minor teichoic acid (acetylgalactosamine glucose phosphate, n=30) + 30 UDP + 30 UMP | cytosol | - | - | -
phospho-N-acetylmuramoyl-pentapeptide-transferase (gamma-glutamate) | UDP-N-acetylmuramoyl-L-alanyl-gamma-D-glutamyl-L-lysyl-D-alanyl-D-alanine + Undecaprenyl phosphate => Undecaprenyl-diphospho-N-acetylmuramoyl-L-alanyl-gamma-D-glutamyl-L-lysyl-D-alanyl-D-alanine + UMP | cytosol | 2.7.8.13 | Q95_RS13825 | -
UDP-N-acetylglucosamine-N-acetylmuramyl-(pentapeptide)pyrophosphoryl-undecaprenol N-acetylglucosamine transferase | Undecaprenyl-diphospho-N-acetylmuramoyl-L-alanyl-gamma-D-glutamyl-L-lysyl-D-alanyl-D-alanine + UDP-N-acetyl-alpha-D-glucosamine(2-) => H+ + Undecaprenyl-diphospho-N-acetylmuramoyl-(N-acetylglucosamine)-L-alanyl-gamma-D-glutamyl-L-lysyl-D-alanyl-D-alanine + UDP | cytosol | 2.4.1.227 | Q95_RS13815 | -
glutamine synthetase (uaaGgla) | ATP + Ammonium + Undecaprenyl-diphospho-N-acetylmuramoyl-(N-acetylglucosamine)-L-alanyl-gamma-D-glutamyl-L-lysyl-D-alanyl-D-alanine => ADP + H+ + phosphate + Undecaprenyl-diphospho-N-acetylmuramoyl-(N-acetylglucosamine)-L-alanyl-D-isoglutaminyl-L-lysyl-D-alanyl-D-alanine | cytosol | 6.3.1.2 | Q95_RS08605 | -
phospho-N-acetylmuramoyl-pentapeptide-transferase (meso-2,6-diaminopimelate) | Undecaprenyl phosphate + UDP-N-acetylmuramoyl-L-alanyl-D-glutamyl-meso-2,6-diaminopimeloyl-D-alanyl-D-alanine => Undecaprenyl-diphospho-N-acetylmuramoyl-L-alanyl-D-glutamyl-meso-2,6-diaminopimeloyl-D-alanyl-D-alanine + UMP | cytosol | 2.7.8.13 | Q95_RS13825 | -
UDP-N-acetylglucosamine-N-acetylmuramyl-(pentapeptide)pyrophosphoryl-undecaprenol N-acetylglucosamine transferase | UDP-N-acetyl-alpha-D-glucosamine(2-) + Undecaprenyl-diphospho-N-acetylmuramoyl-L-alanyl-D-glutamyl-meso-2,6-diaminopimeloyl-D-alanyl-D-alanine => H+ + Undecaprenyl-diphospho-N-acetylmuramoyl-(N-acetylglucosamine)-L-ala-D-glu-meso-2,6-diaminopimeloyl-D-ala-D-ala + UDP | cytosol | 2.4.1.227 | Q95_RS13815 | -
glutamine synthetase (uaagmda) | ATP + Ammonium + Undecaprenyl-diphospho-N-acetylmuramoyl-(N-acetylglucosamine)-L-ala-D-glu-meso-2,6-diaminopimeloyl-D-ala-D-ala => ADP + H+ + phosphate + Undecaprenyl-diphospho-N-acetylmuramoyl-(N-acetylglucosamine)-L-alanyl-D-glutaminyl-meso-2,6-diaminopimeloyl-D-alanyl-D-alanine | cytosol | 6.3.1.2 | Q95_RS08605 | -
Peptidoglycan subunit synthesis | Peptidoglycan polymer (n-1 subunits) + H+ + Undecaprenyl-diphospho-N-acetylmuramoyl-(N-acetylglucosamine)-L-ala-D-glu-meso-2,6-diaminopimeloyl-D-ala-D-ala => Peptidoglycan polymer (n subunits) + CO2 + Undecaprenyl diphosphate | cytosol | - | Q95_RS12990 or Q95_RS15295 or Q95_RS10455 | -
undecaprenyl-diphosphatase | H2O + Undecaprenyl diphosphate => H+ + phosphate + Undecaprenyl phosphate | cytosol | 3.6.1.27 | Q95_RS07815 | -
Teichoic acid glucose substituted export | Peptidoglycan polymer (n-1 subunits) + Prenol-45n teichoic acid-glucose substituted <=> glycerol teichoic acid (n=45), linked, glucose substituted + Undecaprenyl phosphate | cytosol | - | Q95_RS08495 and Q95_RS08500 | -
Teichoic acid unsubstituted export | Peptidoglycan polymer (n-1 subunits) + Prenol-45n teichoic acid <=> glycerol teichoic acid (n=45), linked, unsubstituted + Undecaprenyl phosphate | cytosol | - | Q95_RS08495 and Q95_RS08500 | -
Polyglycerol-phosphate alpha-glucosyltransferase | Prenol-45n teichoic acid + 45 UDPglucose <=> 45 H+ + Prenol-45n teichoic acid-glucose substituted + 45 UDP | cytosol | - | - | -
Ethanolamine ammonia-lyase | Ethanolamine => Acetaldehyde + Ammonium | cytosol | 4.3.1.7 | Q95_RS10995 | -
glucosamine-1-phosphate N-acetyltransferase | Acetyl-CoA + D-Glucosamine 1-phosphate => N-Acetyl-D-glucosamine 1-phosphate + CoA + H+ | cytosol | 2.3.1.157 | 1151187.3.2719_5_4.peg | -
glutamine synthetase (uaaAgld) | ATP + Ammonium + Undecaprenyl-diphospho-N-acetylmuramoyl-(N-acetylglucosamine)-L-alanyl-D-glutamyl-L-lysyl-D-alanyl-D-alanine => ADP + H+ + phosphate + Undecaprenyl-diphospho-N-acetylmuramoyl-(N-acetylglucosamine)-L-alanyl-D-glutaminyl-L-lysyl-D-alanyl-D-alanine | cytosol | 6.3.1.2 | Q95_RS08605 | -
Hexadecanoyl(palmitoyl)-glycerol-3-phosphate O-acyltransferase | Glycerol 3-phosphate + fa6coa,Iso-C16:0 CoA Isohexadecanoyl-CoA <=> 1-hexadecanoyl-sn-glycerol 3-phosphate + CoA | cytosol | - | unknown gene and Q95_RS04345 | -
isoheptadecanoyl-UDP-glucosyltransferase (monoglucosyl) | 1,2-Diisoheptadecanoyl-sn-glycerol + UDPglucose <=> H+ + Monoglucosyl-1,2 diisoheptadecanoylglycerol + UDP | cytosol | - | - | -
isoheptadecanoyl-UDP-glucosyltransferase (diglucosyl) | Monoglucosyl-1,2 diisoheptadecanoylglycerol + UDPglucose <=> Diglucosyl-1,2 diisoheptadecanoylglycerol + H+ + UDP | cytosol | - | - | -
isoheptadecanoyl-lipoteichoic acid synthesis (n=24), linked, unsubstituted | 24 CDPglycerol + Diglucosyl-1,2 diisoheptadecanoylglycerol <=> 24 CMP + 24 H+ + Isoheptadecanoyllipoteichoic acid (n=24), linked, unsubstituted | cytosol | 2.7.8.12 | - | -
Isoheptadecanoyl-lipoteichoic acid synthesis n=24 linked glucose substituted | Isoheptadecanoyllipoteichoic acid (n=24), linked, unsubstituted + 24 UDPglucose <=> 24 H+ + Isoheptadecanoyllipoteichoic acid (n=24), linked, glucose substituted + 24 UDP | cytosol | - | - | -
Isoheptadecanoyl-lipoteichoic acid synthesis n=24 unlinked D-alanine substituted | 24 D-alanine + 24 ATP + Isoheptadecanoyllipoteichoic acid (n=24), linked, unsubstituted => 24 AMP + 24 H2O + Isoheptadecanoyllipoteichoic acid (n=24), linked, D-alanine substituted + 24 Diphosphate | cytosol | - | Q95_RS06315 | -
isoheptadecanoyl-lipoteichoic acid synthesis (n=24), linked, N-acetylglucosamine substituted | Isoheptadecanoyllipoteichoic acid (n=24), linked, unsubstituted + 24 UDP-N-acetyl-alpha-D-glucosamine(2-) <=> 24 H+ + Isoheptadecanoyllipoteichoic acid (n=24), linked, N-acetyl-D-glucosamine + 24 UDP | cytosol | 2.7.8.- | Q95_RS08440 | -
phosphoglucosamine mutase | D-Glucosamine 1-phosphate <=> D-Glucosamine 6-phosphate | cytosol | 5.4.2.10 | 1151187.3.2331_3.peg or 1151187.3.844_3.peg or 1151187.3.991_3.peg | -
Stearoyl-glycerol-3-phosphate O-acyltransferase | Glycerol 3-phosphate + Stearoyl-CoA (n-C18:0CoA) => 1-octadecanoyl-sn-glycerol 3-phosphate + CoA | cytosol | - | Q95_RS04345 and unknown gene | -
Stearoyl-UDP-glucosyltransferase monoglucosyl | 1,2-Diacyl-sn-glycerol (dioctadecanoyl, n-C18:0) + UDPglucose => H+ + Monoglucosyl-1,2 distearoylglycerol + UDP | cytosol | - | - | -
Stearoyl-UDP-glucosyltransferase diglucosyl | Monoglucosyl-1,2 distearoylglycerol + UDPglucose => Diglucosyl-1,2 distearoylglycerol + H+ + UDP | cytosol | - | - | -
stearoyl-lipoteichoic acid synthesis (n=24), linked, unsubstituted | 24 CDPglycerol + Diglucosyl-1,2 distearoylglycerol <=> 24 CMP + 24 H+ + Stearoyllipoteichoic acid (n=24), linked, unsubstituted | cytosol | 2.7.8.12 | - | -
Stearoyl-lipoteichoic acsd synthesis n=24 linked glucose substituted | Stearoyllipoteichoic acid (n=24), linked, unsubstituted + 24 UDPglucose <=> 24 H+ + Stearoyllipoteichoic acid (n=24), linked, glucose substituted + 24 UDP | cytosol | - | - | -
Stearoyl-lipoteichoic acid synthesis n=24 unlinked D-alanine substituted | 24 D-alanine + 24 ATP + Stearoyllipoteichoic acid (n=24), linked, unsubstituted => 24 AMP + 24 H2O + 24 Diphosphate + Stearoyllipoteichoic acid (n=24), linked, D-alanine substituted | cytosol | - | Q95_RS06315 | -
stearoyl-lipoteichoic acid synthesis (n=24), linked, N-acetylglucosamine substituted | Stearoyllipoteichoic acid (n=24), linked, unsubstituted + 24 UDP-N-acetyl-alpha-D-glucosamine(2-) <=> 24 H+ + Stearoyllipoteichoic acid (n=24), linked, N-acetyl-D-glucosamine + 24 UDP | cytosol | 2.7.8.- | Q95_RS08440 | -
Tetradecanoyl-CoA(myristoyl)-glycerol-3-phosphate O-acyltransferase | Glycerol 3-phosphate + Tetradecanoyl-CoA (n-C14:0CoA) <=> 1-tetradecanoyl-sn-glycerol 3-phosphate + CoA | cytosol | - | unknown gene and Q95_RS04345 | -
DTDP-4-Dehydrorhamnose 3, 5-Epimerase | dTDP-4-dehydro-6-deoxy-alpha-D-glucose(2-) => dTDP-4-dehydro-6-deoxy-L-mannose(2-) | cytosol | 5.1.3.13 | Q95_RS08465 | -
anteisoheptadecanoyl-lipoteichoic acid synthesis (n=24), linked, unsubstituted | 24 CDPglycerol + Diglucosyl-1,2 dianteisoheptadecanoylglycerol <=> Anteisoheptadecanoyllipoteichoic acid (n=24), linked, unsubstituted + 24 CMP + 24 H+ | cytosol | 2.7.8.12 | - | -
Anteisoheptadecanoyl-lipoteichoic acid synthesis n=24 linked glucose substituted | Anteisoheptadecanoyllipoteichoic acid (n=24), linked, unsubstituted + 24 UDPglucose <=> Anteisoheptadecanoyllipoteichoic acid (n=24), linked, glucose substituted + 24 H+ + 24 UDP | cytosol | - | - | -
Anteisoheptadecanoyl-lipoteichoic acid synthesis n=24 unlinked D-alanine substituted | Anteisoheptadecanoyllipoteichoic acid (n=24), linked, unsubstituted + 24 D-alanine + 24 ATP => Anteisoheptadecanoyllipoteichoic acid (n=24), linked, D-alanine substituted + 24 AMP + 24 H2O + 24 Diphosphate | cytosol | - | Q95_RS06315 | -
anteisoheptadecanoyl-lipoteichoic acid synthesis (n=24), linked, N-acetylglucosamine substituted | Anteisoheptadecanoyllipoteichoic acid (n=24), linked, unsubstituted + 24 UDP-N-acetyl-alpha-D-glucosamine(2-) <=> Anteisoheptadecanoyllipoteichoic acid (n=24), linked, N-acetyl-D-glucosamine + 24 H+ + 24 UDP | cytosol | 2.7.8.- | Q95_RS08440 | -
Myristoyl-lipoteichoic acid synthesis n=24 unlinked D-alanine substituted | 24 D-alanine + 24 ATP + Myristoyllipoteichoic acid (n=24), linked, unsubstituted => 24 AMP + 24 H2O + Myristoyllipoteichoic acid (n=24), linked, D-alanine substituted + 24 Diphosphate | cytosol | - | Q95_RS06315 | -
Palmitoyl-lipoteichoic acid synthesis n=24 unlinked D-alanine substituted | 24 D-alanine + 24 ATP + Palmitoyllipoteichoic acid (n=24), linked, unsubstituted => 24 AMP + 24 H2O + Palmitoyllipoteichoic acid (n=24), linked, D-alanine substituted + 24 Diphosphate | cytosol | - | Q95_RS06315 | -
Anteisopentadecanoyl-lipoteichoic acid synthesis n=24 unlinked D-alanine substituted | Anteisopentadecanoyllipoteichoic acid (n=24), linked, unsubstituted + 24 D-alanine + 24 ATP => Anteisopentadecanoyllipoteichoic acid (n=24), linked, D-alanine substituted + 24 AMP + 24 H2O + 24 Diphosphate | cytosol | - | Q95_RS06315 | -
Isotetradecanoyl-lipoteichoic acid synthesis n=24 unlinked D-alanine substituted | 24 D-alanine + 24 ATP + Isotetradecanoyllipoteichoic acid (n=24), linked, unsubstituted => 24 AMP + 24 H2O + Isotetradecanoyllipoteichoic acid (n=24), linked, D-alanine substituted + 24 Diphosphate | cytosol | - | Q95_RS06315 | -
Isopentadecanoyl-lipoteichoic acid synthesis n=24 unlinked D-alanine substituted | 24 D-alanine + 24 ATP + Isopentadecanoyllipoteichoic acid (n=24), linked, unsubstituted => 24 AMP + 24 H2O + Isopentadecanoyllipoteichoic acid (n=24), linked, D-alanine substituted + 24 Diphosphate | cytosol | - | Q95_RS06315 | -
Isohexadecanoyl-lipoteichoic acid synthesis n=24 unlinked D-alanine substituted | 24 D-alanine + 24 ATP + Isohexadecanoyllipoteichoic acid (n=24), linked, unsubstituted => 24 AMP + 24 H2O + Isohexadecanoyllipoteichoic acid (n=24), linked, D-alanine substituted + 24 Diphosphate | cytosol | - | Q95_RS06315 | -
myristoyl-lipoteichoic acid synthesis (n=24), linked, N-acetylglucosamine substituted | Myristoyllipoteichoic acid (n=24), linked, unsubstituted + 24 UDP-N-acetyl-alpha-D-glucosamine(2-) <=> 24 H+ + Myristoyllipoteichoic acid (n=24), linked, N-acetyl-D-glucosamine + 24 UDP | cytosol | 2.7.8.- | Q95_RS08440 | -
palmitoyl-lipoteichoic acid synthesis (n=24), linked, N-acetylglucosamine substituted | Palmitoyllipoteichoic acid (n=24), linked, unsubstituted + 24 UDP-N-acetyl-alpha-D-glucosamine(2-) <=> 24 H+ + Palmitoyllipoteichoic acid (n=24), linked, N-acetyl-D-glucosamine + 24 UDP | cytosol | 2.7.8.- | Q95_RS08440 | -
anteisopentadecanoyl-lipoteichoic acid synthesis (n=24), linked, N-acetylglucosamine substituted | Anteisopentadecanoyllipoteichoic acid (n=24), linked, unsubstituted + 24 UDP-N-acetyl-alpha-D-glucosamine(2-) <=> Anteisopentadecanoyllipoteichoic acid (n=24), linked, N-acetyl-D-glucosamine + 24 H+ + 24 UDP | cytosol | 2.7.8.- | Q95_RS08440 | -
isotetradecanoyl-lipoteichoic acid synthesis (n=24), linked, N-acetylglucosamine substituted | Isotetradecanoyllipoteichoic acid (n=24), linked, unsubstituted + 24 UDP-N-acetyl-alpha-D-glucosamine(2-) <=> 24 H+ + Isotetradecanoyllipoteichoic acid (n=24), linked, N-acetyl-D-glucosamine + 24 UDP | cytosol | 2.7.8.- | Q95_RS08440 | -
isopentadecanoyl-lipoteichoic acid synthesis (n=24), linked, N-acetylglucosamine substituted | Isopentadecanoyllipoteichoic acid (n=24), linked, unsubstituted + 24 UDP-N-acetyl-alpha-D-glucosamine(2-) <=> 24 H+ + Isopentadecanoyllipoteichoic acid (n=24), linked, N-acetyl-D-glucosamine + 24 UDP | cytosol | 2.7.8.- | Q95_RS08440 | -
isohexadecanoyl-lipoteichoic acid synthesis (n=24), linked, N-acetylglucosamine substituted | Isohexadecanoyllipoteichoic acid (n=24), linked, unsubstituted + 24 UDP-N-acetyl-alpha-D-glucosamine(2-) <=> 24 H+ + Isohexadecanoyllipoteichoic acid (n=24), linked, N-acetyl-D-glucosamine + 24 UDP | cytosol | 2.7.8.- | Q95_RS08440 | -
UDP-N-acetylenolpyruvoylglucosamine reductase | H+ + NADPH + UDP-N-acetyl-3-O-(1-carboxyvinyl)-D-glucosamine => NADP+ + UDP-N-acetylmuramate | cytosol | 1.1.1.158 | Q95_RS06375 | -
UDP-N-acetylmuramoyl-L-alanine synthetase | L-alanine + ATP + UDP-N-acetylmuramate => ADP + H+ + phosphate + UDP-N-acetylmuramoyl-L-alanine | cytosol | 6.3.2.8 | Q95_RS09540 | -
UDP-N-acetylmuramoyl-L-alanyl-D-glutamate synthetase | ATP + D-Glutamate + UDP-N-acetylmuramoyl-L-alanine => ADP + H+ + phosphate + UDP-N-acetylmuramoyl-L-alanyl-D-glutamate | cytosol | 6.3.2.9 | Q95_RS13820 | -
UDP-N-acetylmuramoyl-L-alanyl-D-glutamyl-meso-2,6-diaminopimelate synthetase | meso-2,6-Diaminoheptanedioate + ATP + UDP-N-acetylmuramoyl-L-alanyl-D-glutamate => ADP + H+ + phosphate + UDP-N-acetylmuramoyl-L-alanyl-D-gamma-glutamyl-meso-2,6-diaminopimelate | cytosol | 6.3.2.13 | - | -
UDP-N-acetylmuramoyl-L-alanyl-D-glutamyl-meso-2,6-diaminopimeloyl-D-alanyl-D-alanine synthetase | D-Alanyl-D-alanine + ATP + UDP-N-acetylmuramoyl-L-alanyl-D-gamma-glutamyl-meso-2,6-diaminopimelate => ADP + H+ + phosphate + UDP-N-acetylmuramoyl-L-alanyl-D-glutamyl-meso-2,6-diaminopimeloyl-D-alanyl-D-alanine | cytosol | 6.3.2.15 | - | -
Undecaprenyl diphosphate synthase | Farnesyl diphosphate + 8 Isopentenyl diphosphate => 8 Diphosphate + Undecaprenyl diphosphate | cytosol | 2.5.1.31 | Q95_RS07570 | -

Genes: Q95_RS08440, Q95_RS06315, Q95_RS06300, Q95_RS06310, Q95_RS06305, Q95_RS10995, 1151187.3.2719_5_4.peg, Q95_RS08605, Q95_RS04345, Q95_RS13825, Q95_RS12990, Q95_RS15295, Q95_RS10455, 1151187.3.2331_3.peg, 1151187.3.844_3.peg, 1151187.3.991_3.peg, Q95_RS08465, Q95_RS08500, Q95_RS08495, Q95_RS13815, Q95_RS13820, Q95_RS09540, Q95_RS06375, Q95_RS07815, Q95_RS07570